Cysteine and methionine metabolism in Homo sapiens
Subsystem of Generic genome-scale metabolic model of Homo sapiens (saracardoso/Metabolic_Models), a genome-scale metabolic model of Homo sapiens. It holds 42 reactions and 39 genes.

1. HMR_3877, EC 3.3.1.1
   H2O + SAH → adenosine + homocysteine  (cytosol)
   Genes: AHCY or AHCYL2 or AHCYL1
   Evidence: PMID 8093102

2. HMR_3879, EC 4.2.1.22
   homocysteine + serine → H2O + L-cystathionine  (cytosol)
   Genes: CBS
   Evidence: PMID 681363

3. HMR_3881, EC 4.4.1.1
   H2O + L-cystathionine → 2-oxobutyrate + cysteine + H+ + NH3  (cytosol)
   Genes: CTH
   Evidence: PMID 10212249, 629532

4. HMR_3912, EC 2.6.1.1, 2.6.1.3
   AKG + cysteine ⇌ glutamate + mercaptopyruvate  (cytosol)
   Genes: GOT1 or GOT2
   Evidence: PMID 7426616, 7719646

5. HMR_5391, EC 2.6.1.5
   4-methylthio-2-oxobutanoic acid + glutamate → AKG + methionine  (cytosol)
   Genes: TAT

6. HMR_8066, EC 2.6.1.1, 2.6.1.3
   3-sulfopyruvate + glutamate ⇌ AKG + L-cysteate  (cytosol)
   Genes: GOT1 or GOT2

7. HMR_3875, EC 2.5.1.6
   ATP + H2O + methionine → Pi + PPi + SAM  (cytosol)
   Genes: MAT2B or MAT1A or MAT2A
   Evidence: PMID 7213623

8. HMR_3919, EC 3.5.1.14
   H2O + N-acetylmethionine ⇌ acetate + methionine  (cytosol)
   Genes: ABHD14A-ACY1 or ACY1
   Evidence: PMID 9518469

9. HMR_5390, EC 1.4.3.2
   H2O + methionine + O2 → 4-methylthio-2-oxobutanoic acid + H+ + H2O2 + NH3  (cytosol)
   Genes: IL4I1

10. Methionine Transaminase (METTRANSc), EC 3.1.1.3
   methionine + pyruvate ⇌ alanine + 4-Methyl-Thio-Oxo-Butyrate  (cytosol)
   Evidence: PMID 1770796, 3689352, 7848263, 619045

11. Methionine Decarboxylase (METDECARc), EC 3.1.1.3
   H+ + 4-Methyl-Thio-Oxo-Butyrate → CO2 + 3-Methyl-Thio-Propionate  (cytosol)
   Evidence: PMID 100496, 619045

12. HMR_3928, EC 2.8.1.2
   H+ + mercaptopyruvate + sulfite → H2S2O3 + pyruvate  (cytosol)
   Genes: MPST or TST
   Evidence: PMID 1953758, 851908

13. L-Cysteine L-Homocysteine-Lyase (Deaminating) (r0193), EC 4.4.1.1
   cysteine + H2O ⇌ H+ + H2S + NH4+ + pyruvate  (cytosol)
   Genes: CTH
   Evidence: PMID 10212249, 629532

14. HMR_4323, EC 4.2.1.22
   H+ + H2S + serine → cysteine + H2O  (cytosol)
   Genes: CBS
   Evidence: PMID 681363

15. HMR_3995, EC 1.8.1.9
   cystine + H+ + NADPH ⇌ 2 cysteine + NADP+  (cytosol)
   Genes: ATG9B or TXNRD2 or TXNRD3 or TXNRD1
   Evidence: PMID 18042542

16. L-Cysteine:NAD+ Oxidoreductase; (HMR_3996), EC 1.8.1.6
   cystine + H+ + NADH ⇌ 2 cysteine + NAD+  (cytosol)

17. HMR_4302, EC 4.4.1.1, 4.4.1.8
   cysteine + H2O → 2 H+ + H2S + NH3 + pyruvate  (cytosol)
   Genes: CTH
   Evidence: PMID 10212249, 629532

18. HMR_8682
   cystine + 2 GSH ⇌ 2 cysteine + GSSG  (cytosol)

19. HMR_8685
   3-mercaptolactate + cysteine + NAD+ → 3-mercaptolactate-cysteine-disulfide + H+ + NADH  (cytosol)

20. Formation of Sulfocysteine (SFCYSc)
   cysteine + H+ + sulfite ⇌ S-Sulfo-L-Cysteine  (cytosol)
   Evidence: PMID 2621485

21. Formation of Homocystine (LHCYSTIN)
   2 GSH + L-Homocystine ⇌ GSSG + 2 homocysteine  (cytosol)
   Evidence: PMID 6808450, 24302617

22. HMR_3917, EC 2.1.1.13
   5-methyl-THF + homocysteine → H+ + methionine + THF  (cytosol)
   Genes: MTR
   Evidence: PMID 7961628, 9013615

23. HMR_3920, EC 3.1.1.2
   H2O + homocysteine-thiolactone ⇌ H+ + homocysteine  (cytosol)
   Genes: PON1 or PON3 or PON2
   Evidence: PMID 12234471, 11226414

24. 3-Mercaptopyruvate:Cyanide Sulfurtransferase (HMR_6515), EC 2.8.1.2
   mercaptopyruvate + sulfite → pyruvate + thiosulfate  (cytosol)
   Genes: MPST or TST

25. HMR_6518, EC 2.8.1.2
   hydrogen-cyanide + mercaptopyruvate → H+ + pyruvate + thiocyanate  (cytosol)
   Genes: MPST or TST

26. HMR_6519, EC 1.1.1.27
   3-mercaptolactate + NAD+ ⇌ H+ + mercaptopyruvate + NADH  (cytosol)
   Genes: LDHB or UEVLD or LDHC or LDHAL6A or LDHAL6B

27. HMR_5381
   PAPS + thioredoxin → 2 H+ + oxidized thioredoxin + PAP + sulfite  (cytosol)
   Genes: SULT1A3

28. HMR_5385, EC 5.3.1.23
   methylthioribose-1p → S-methyl-5-thio-D-ribulose-1-phosphate  (cytosol)
   Genes: MRI1

29. HMR_5386, EC 4.2.1.109
   S-methyl-5-thio-D-ribulose-1-phosphate → 2,3-diketo-5-methylthiopentyl-1-phosphate + H2O  (cytosol)
   Genes: APIP

30. 5- (Methylthio)-2, 3-Dioxopentyl-Phosphate Phosphohydrolase (Isomerizing) (HMR_5387), EC 3.1.3.77
   2,3-diketo-5-methylthiopentyl-1-phosphate + H2O → 1,2-dihydroxy-5-(methylthio)pent-1-en-3-one + Pi  (cytosol)
   Genes: ENOPH1

31. 1, 2-Dihydroxy-5- (Methylthio)Pent-1-En-3-One:Oxygen Oxidoreductase (Formate-Forming) (HMR_5389), EC 1.13.11.54
   1,2-dihydroxy-5-(methylthio)pent-1-en-3-one + O2 → 4-methylthio-2-oxobutanoic acid + formate + 2 H+  (cytosol)
   Genes: ADI1

32. Acireductone Synthase (Homo Sapiens) (DKMPPD3)
   2,3-diketo-5-methylthiopentyl-1-phosphate + H2O → H+ + Pi + 1,2-Dihydroxy-5-(Methylthio)Pent-1-En-3-One  (cytosol)
   Evidence: PMID 21749716

33. Acireductone Dixoygenase 1 (Homo Sapiens) (DKMPPD2)
   O2 + 1,2-Dihydroxy-5-(Methylthio)Pent-1-En-3-One → 4-methylthio-2-oxobutanoic acid + formate + H+  (cytosol)
   Evidence: PMID 21749716

34. HMR_5418, EC 2.3.1.1
   CoA + H+ + N-acetylmethionine ⇌ acetyl-CoA + methionine  (mitochondria)
   Genes: NAGS
   Evidence: PMID 12594532, 12459178

35. HMR_5419, EC 2.3.1.1
   CoA + H+ + N-acetyl-L-cysteine ⇌ acetyl-CoA + cysteine  (mitochondria)
   Genes: NAGS
   Evidence: PMID 8898873, 7126172

36. HMR_6520, EC 2.8.1.1
   hydrogen-cyanide + thiosulfate ⇌ H+ + sulfite + thiocyanate  (mitochondria)
   Genes: MPST or TST
   Evidence: PMID 1953758, 9070219

37. HMR_4189, EC 1.8.3.1
   H2O + O2 + sulfite → H2O2 + sulfate  (mitochondria)
   Genes: SUOX
   Evidence: PMID 12763039, 16475804, 17459792

38. HMR_8062
   dehydroalanine + NADPH + PAPS → L-cysteate + NADP+ + PAP  (cytosol)
   Genes: SULT1A3

39. HMR_8068, EC 1.1.1.37
   (S)-3-sulfolactate + NAD+ ⇌ 3-sulfopyruvate + H+ + NADH  (cytosol)
   Genes: MDH1 or MDH1B

40. HMR_8069, EC 1.1.1.37
   (S)-3-sulfolactate + NAD+ ⇌ 3-sulfopyruvate + H+ + NADH  (mitochondria)
   Genes: MDH2

41. HMR_8067, EC 2.6.1.1, 2.6.1.3
   3-sulfopyruvate + glutamate ⇌ AKG + L-cysteate  (mitochondria)
   Genes: GOT2

42. Hypotaurine Oxidase, Extracellular (HYPTROXe)
   O2 + 2 hypotaurine → 2 taurine  (extracellular)